Glycerolipid metabolism - Wolbachia endosymbiont of Drosophila yakuba
KEGG pathway wey00561
Organism: Wolbachia endosymbiont of Drosophila yakuba (Prokaryotes > Bacteria > Alphaproteobacteria > Wolbachia)
The steps and any description are KEGG's general ones. This genome's genes are matched to them by orthology.
Class: Metabolism > Lipid metabolism

[Reactions]
1-Acyl-sn-glycerol 3-phosphate => Phosphatidate. Phosphatidate + CoA <=> 1-Acyl-sn-glycerol 3-phosphate + Acyl-CoA (R02241, EC 2.3.1.51). Catalysed by 1-acyl-sn-glycerol-3-phosphate acyltransferase: wYak_08300.
Acyl phosphate + sn-Glycerol 3-phosphate => 1-Acyl-sn-glycerol 3-phosphate. Acyl phosphate + sn-Glycerol 3-phosphate <=> 1-Acyl-sn-glycerol 3-phosphate + Orthophosphate (R12241, EC 2.3.1.275). Catalysed by acyl phosphate:glycerol-3-phosphate acyltransferase: plsY (wYak_07410).
1,2-Diacyl-sn-glycerol => Phosphatidate. ATP + 1,2-Diacyl-sn-glycerol <=> ADP + Phosphatidate (R02240, EC 2.7.1.107). Catalysed by diacylglycerol kinase (ATP): dgkA (wYak_08410).
Acyl-[acyl-carrier protein] => Acyl phosphate. Acyl-[acyl-carrier protein] + Orthophosphate <=> Acyl phosphate + Acyl-carrier protein (R12240, EC 2.3.1.274). Catalysed by phosphate acyltransferase: plsX (wYak_06910).
